# Cardiolipin Biosynthesis CL(i-12:0/a-21:0/18:2(9Z,11Z)/i-18:0) (SMP0050426, PW051334)

Organism: Homo sapiens
Category: Disease

## Description
Cardiolipin (CL) is an important component of the inner mitochondrial membrane where it constitutes about 20% of the total lipid composition. It is essential for the optimal function of numerous enzymes that are involved in mitochondrial energy metabolism. (Wikipedia) Cardiolipin biosynthesis occurs mainly in the mitochondria, but there also exists an alternative synthesis route for CDP-diacylglycerol that takes place in the endoplasmic reticulum. This second route may supplement this pathway. All membrane-localized enzymes are coloured dark green in the image. First, dihydroxyacetone phosphate (or glycerone phosphate) from glycolysis is used by the cytosolic enzyme glycerol-3-phosphate dehydrogenase [NAD(+)] to synthesize sn-glycerol 3-phosphate. Second, the mitochondrial outer membrane enzyme glycerol-3-phosphate acyltransferase esterifies an acyl-group to the sn-1 position of sn-glycerol 3-phosphate to form 1-acyl-sn-glycerol 3-phosphate (lysophosphatidic acid or LPA). Third, the enzyme 1-acyl-sn-glycerol-3-phosphate acyltransferase converts LPA into phosphatidic acid (PA or 1,2-diacyl-sn-glycerol 3-phosphate) by esterifying an acyl-group to the sn-2 position of the glycerol backbone. PA is then transferred to the inner mitochondrial membrane to continue cardiolipin synthesis. Fourth, magnesium-dependent phosphatidate cytidylyltransferase catalyzes the conversion of PA into CDP-diacylglycerol. Fifth, CDP-diacylglycerol--glycerol-3-phosphate 3-phosphatidyltransferase synthesizes phosphatidylglycerophosphate (PGP). Sixth, phosphatidylglycerophosphatase and protein-tyrosine phosphatase dephosphorylates PGP to form phosphatidylglycerol (PG). Last, cardiolipin synthase catalyzes the synthesis of cardiolipin by transferring a phosphatidyl group from a second CDP-diacylglycerol to PG. It requires a divalent metal cation cofactor. Newly synthesized cardiolipins undergo remodeling, a process carried out by the enzyme tafazzin. A mutated tafazzin gene disrupts this post-synthetic remodeling and causes Barth syndrome (BTHS), an X-linked human disease (PMID: 16973164). BTHS patients seem to lack acyl specificity and consequently, many potential cardiolipin species can exist (PMID: 16226238).

## Reactions and transport
1. NADH + Dihydroxyacetone phosphate + Hydrogen Ion => NAD + Glycerol 3-phosphate; enzyme: Glycerol-3-phosphate dehydrogenase [NAD(+)], cytoplasmic (GPD1)
2. Isododecanoyl-CoA + Glycerol 3-phosphate => Coenzyme A + LPA(i-12:0/0:0); enzyme: Glycerol-3-phosphate acyltransferase 1, mitochondrial (GPAM)
3. LPA(i-12:0/0:0) + Anteisoheneicosanoyl-CoA => Coenzyme A + PA(i-12:0/a-21:0); enzyme: 1-acyl-sn-glycerol-3-phosphate acyltransferase epsilon (AGPAT5)
4. Cytidine triphosphate + PA(i-12:0/a-21:0) => CDP-DG(i-12:0/a-21:0) + Pyrophosphate; enzyme: Phosphatidate cytidylyltransferase 2 (CDS2); EC 2.7.7.41
5. CDP-DG(i-12:0/a-21:0) + Glycerol 3-phosphate => Cytidine monophosphate + PGP(i-12:0/a-21:0); enzyme: CDP-diacylglycerol--glycerol-3-phosphate 3-phosphatidyltransferase, mitochondrial (PGS1); EC 2.7.8.5
6. Water + PGP(i-12:0/a-21:0) => Phosphate + PG(i-12:0/a-21:0); enzyme: Phosphatidylglycerophosphatase and protein-tyrosine phosphatase 1 (PTPMT1)
7. CDP-DG(18:2(9Z,11Z)/i-18:0) + PG(i-12:0/a-21:0) => Cytidine monophosphate + CL(i-12:0/a-21:0/18:2(9Z,11Z)/i-18:0); enzyme: Cardiolipin synthase (CRLS1)

## Linked pathways
Glycolysis via Dihydroxyacetone phosphate

## Proteins
Phosphatidate cytidylyltransferase 2 (CDS2, O95674); Cardiolipin synthase (CRLS1, Q9UJA2); CDP-diacylglycerol--glycerol-3-phosphate 3-phosphatidyltransferase, mitochondrial (PGS1, Q32NB8); Glycerol-3-phosphate acyltransferase 1, mitochondrial (GPAM, Q9HCL2); Glycerol-3-phosphate dehydrogenase [NAD(+)], cytoplasmic (GPD1, P21695); Phosphatidylglycerophosphatase and protein-tyrosine phosphatase 1 (PTPMT1, Q8WUK0); 1-acyl-sn-glycerol-3-phosphate acyltransferase epsilon (AGPAT5, Q9NUQ2)

## Metabolites
Anteisoheneicosanoyl-CoA; CDP-DG(18:2(9Z,11Z)/i-18:0); CDP-DG(i-12:0/a-21:0); CL(i-12:0/a-21:0/18:2(9Z,11Z)/i-18:0); Coenzyme A; Cytidine monophosphate; Cytidine triphosphate; Dihydroxyacetone phosphate; Glycerol 3-phosphate; Hydrogen Ion; Isododecanoyl-CoA; LPA(i-12:0/0:0); NAD; NADH; PA(i-12:0/a-21:0); PG(i-12:0/a-21:0); PGP(i-12:0/a-21:0); Phosphate; Pyrophosphate; Water

## References
PMID 16678169, PMID 21173190, PMID 22409430, PMID 18238778, PMID 16460752, PMID 24549054, PMID 7772607, PMID 14702039, PMID 17974005